EMBL GEMs Facklamia languida CCUG 37842: Glutamate metabolism
Organism: Facklamia languida CCUG 37842
3 reactions and 2 genes.
The model file names no subsystems; reactions are grouped by the subsystem or pathway that their identifiers have in BiGG, VMH, KEGG or MetaCyc, so a group may be only a fragment of its pathway.

- ATP + L-Glutamate + Ammonium -> ADP + L-Glutamine + H+ + Phosphate in the cytosol. Glutamine synthetase (EC 6.3.1.2), encoded by WP_006308698.1.
- L-Glutamate + H2O + NAD+ -> 2-Oxoglutarate + H+ + NADH + Ammonium in the cytosol. Glutamate dehydrogenase  NAD (EC 1.4.1.4), encoded by WP_006309087.1.
- L-Glutamate + H2O + NADP+ <-> 2-Oxoglutarate + H+ + NADPH + Ammonium in the cytosol. Glutamate dehydrogenase (NADP) (EC 1.4.1.4), encoded by WP_006309087.1.